# Cardiolipin Biosynthesis CL(18:0/22:5(4Z,7Z,10Z,13Z,16Z)/22:5(7Z,10Z,13Z,16Z,19Z)/22:6(4Z,7Z,10Z,13Z,16Z,19Z)) (SMP0028327, PW029204)

Organism: Homo sapiens
Category: Metabolite Pathway / Metabolic

## Description
Cardiolipin (CL) is an important component of the inner mitochondrial membrane where it constitutes about 20% of the total lipid composition. It is essential for the optimal function of numerous enzymes that are involved in mitochondrial energy metabolism. (Wikipedia) Cardiolipin biosynthesis occurs mainly in the mitochondria, but there also exists an alternative synthesis route for CDP-diacylglycerol that takes place in the endoplasmic reticulum. This second route may supplement this pathway. All membrane-localized enzymes are coloured dark green in the image. First, dihydroxyacetone phosphate (or glycerone phosphate) from glycolysis is used by the cytosolic enzyme glycerol-3-phosphate dehydrogenase [NAD(+)] to synthesize sn-glycerol 3-phosphate. Second, the mitochondrial outer membrane enzyme glycerol-3-phosphate acyltransferase esterifies an acyl-group to the sn-1 position of sn-glycerol 3-phosphate to form 1-acyl-sn-glycerol 3-phosphate (lysophosphatidic acid or LPA). Third, the enzyme 1-acyl-sn-glycerol-3-phosphate acyltransferase converts LPA into phosphatidic acid (PA or 1,2-diacyl-sn-glycerol 3-phosphate) by esterifying an acyl-group to the sn-2 position of the glycerol backbone. PA is then transferred to the inner mitochondrial membrane to continue cardiolipin synthesis. Fourth, magnesium-dependent phosphatidate cytidylyltransferase catalyzes the conversion of PA into CDP-diacylglycerol. Fifth, CDP-diacylglycerol--glycerol-3-phosphate 3-phosphatidyltransferase synthesizes phosphatidylglycerophosphate (PGP). Sixth, phosphatidylglycerophosphatase and protein-tyrosine phosphatase dephosphorylates PGP to form phosphatidylglycerol (PG). Last, cardiolipin synthase catalyzes the synthesis of cardiolipin by transferring a phosphatidyl group from a second CDP-diacylglycerol to PG. It requires a divalent metal cation cofactor.

## Reactions and transport
1. NADH + Dihydroxyacetone phosphate + Hydrogen Ion => NAD + Glycerol 3-phosphate; catalyst: Glycerol-3-phosphate dehydrogenase [NAD(+)], cytoplasmic (GPD1)
2. Stearoyl-CoA + Glycerol 3-phosphate => Coenzyme A + LPA(18:0/0:0); catalyst: Glycerol-3-phosphate acyltransferase 1, mitochondrial (GPAM)
3. Osbondoyl-CoA + LPA(18:0/0:0) => Coenzyme A + PA(18:0/22:5(4Z,7Z,10Z,13Z,16Z)); catalyst: 1-acyl-sn-glycerol-3-phosphate acyltransferase epsilon (AGPAT5)
4. Cytidine triphosphate + PA(18:0/22:5(4Z,7Z,10Z,13Z,16Z)) => CDP-DG(18:0/22:5(4Z,7Z,10Z,13Z,16Z)) + Pyrophosphate; catalyst: Phosphatidate cytidylyltransferase 2 (CDS2); EC 2.7.7.41
5. CDP-DG(18:0/22:5(4Z,7Z,10Z,13Z,16Z)) + Glycerol 3-phosphate => Cytidine monophosphate + PGP(18:0/22:5(4Z,7Z,10Z,13Z,16Z)); catalyst: CDP-diacylglycerol--glycerol-3-phosphate 3-phosphatidyltransferase, mitochondrial (PGS1); EC 2.7.8.5
6. Water + PGP(18:0/22:5(4Z,7Z,10Z,13Z,16Z)) => PG(18:0/22:5(4Z,7Z,10Z,13Z,16Z)) + Phosphate; catalyst: Phosphatidylglycerophosphatase and protein-tyrosine phosphatase 1 (PTPMT1)
7. PG(18:0/22:5(4Z,7Z,10Z,13Z,16Z)) + CDP-DG(22:5(7Z,10Z,13Z,16Z,19Z)/22:6(4Z,7Z,10Z,13Z,16Z,19Z)) => Cytidine monophosphate + CL(18:0/22:5(4Z,7Z,10Z,13Z,16Z)/22:5(7Z,10Z,13Z,16Z,19Z)/22:6(4Z,7Z,10Z,13Z,16Z,19Z)); catalyst: Cardiolipin synthase (CRLS1)

## Linked pathways
Glycolysis via Dihydroxyacetone phosphate

## Proteins
Phosphatidate cytidylyltransferase 2 (CDS2, O95674); Cardiolipin synthase (CRLS1, Q9UJA2); CDP-diacylglycerol--glycerol-3-phosphate 3-phosphatidyltransferase, mitochondrial (PGS1, Q32NB8); Glycerol-3-phosphate acyltransferase 1, mitochondrial (GPAM, Q9HCL2); Glycerol-3-phosphate dehydrogenase [NAD(+)], cytoplasmic (GPD1, P21695); Phosphatidylglycerophosphatase and protein-tyrosine phosphatase 1 (PTPMT1, Q8WUK0); 1-acyl-sn-glycerol-3-phosphate acyltransferase epsilon (AGPAT5, Q9NUQ2)

## Metabolites
CDP-DG(18:0/22:5(4Z,7Z,10Z,13Z,16Z)); CDP-DG(22:5(7Z,10Z,13Z,16Z,19Z)/22:6(4Z,7Z,10Z,13Z,16Z,19Z)); CL(18:0/22:5(4Z,7Z,10Z,13Z,16Z)/22:5(7Z,10Z,13Z,16Z,19Z)/22:6(4Z,7Z,10Z,13Z,16Z,19Z)); Coenzyme A; Cytidine monophosphate; Cytidine triphosphate; Dihydroxyacetone phosphate; Glycerol 3-phosphate; Hydrogen Ion; LPA(18:0/0:0); NAD; NADH; Osbondoyl-CoA; PA(18:0/22:5(4Z,7Z,10Z,13Z,16Z)); PG(18:0/22:5(4Z,7Z,10Z,13Z,16Z)); PGP(18:0/22:5(4Z,7Z,10Z,13Z,16Z)); Phosphate; Pyrophosphate; Stearoyl-CoA; Water

## References
PMID 16678169, PMID 21173190, PMID 22409430, PMID 18238778, PMID 16460752, PMID 24549054, PMID 7772607, PMID 14702039, PMID 17974005